A KEGG organism pathway
Organism: Oceanithermus profundus (Prokaryotes > Bacteria > Deinococcota > Oceanithermus) (part 4 of 6)
Projected from a reference pathway through KEGG orthologs, so not all of it need apply to this organism.

Reaction sequence 50
4. dUMP <=> dTMP. 5,10-Methylenetetrahydrofolate + dUMP + NADPH + H+ <=> Tetrahydrofolate + dTMP + NADP+ (R06613, EC 2.1.1.148). Catalysed by thymidylate synthase (FAD): Ocepr_1015, Ocepr_2273.
5. dTMP <=> dTDP. ATP + dTMP <=> ADP + dTDP (R02094, EC 2.7.4.9). Catalysed by dTMP kinase: Ocepr_1564.
6. dTDP <=> dTTP. ATP + dTDP <=> ADP + dTTP (R02093, EC 2.7.4.6). Catalysed by nucleoside-diphosphate kinase: Ocepr_2116.

Reaction sequence 51 (genes listed for only part of it)
1. Oxaloacetate + Propanoyl-CoA <=> 2-Methylcitrate. 2-Methylcitrate + CoA <=> Propanoyl-CoA + Oxaloacetate + H2O (R00931, EC 2.3.3.5). Catalysed by 2-methylcitrate synthase: Ocepr_0974.
2. 2-Methylcitrate <=> 2-Methyl-trans-aconitate. Reaction R11263. No gene is listed for this step.
3. 2-Methyl-trans-aconitate <=> (Z)-But-2-ene-1,2,3-tricarboxylate. Reaction R11264. No gene is listed for this step.
4. (Z)-But-2-ene-1,2,3-tricarboxylate <=> (2S,3R)-3-Hydroxybutane-1,2,3-tricarboxylate. (2S,3R)-3-Hydroxybutane-1,2,3-tricarboxylate <=> (Z)-But-2-ene-1,2,3-tricarboxylate + H2O (R04425, EC 4.2.1.99). Catalysed by aconitate hydratase A / 2-methylisocitrate dehydratase: Ocepr_0909.
5. (2S,3R)-3-Hydroxybutane-1,2,3-tricarboxylate <=> Succinate. Reaction R00409. No gene is listed for this step.
6. Succinate <=> Fumarate. Reaction R02164 (Ocepr_1510, Ocepr_1511, Ocepr_1508, Ocepr_1509), as in step 8 of reaction sequence 2.
7. Fumarate <=> (S)-Malate. Reaction R01082 (Ocepr_0952), as in step 9 of reaction sequence 2.
8. (S)-Malate <=> Oxaloacetate. Reaction R00342 (Ocepr_1164), as in step 10 of reaction sequence 2.

Reaction sequence 52 (genes listed for only part of it)
1. L-Glutamate <=> N-Acetyl-L-glutamate. Acetyl-CoA + L-Glutamate <=> CoA + N-Acetyl-L-glutamate (R00259, EC 2.3.1.1). Catalysed by amino-acid N-acetyltransferase: Ocepr_0772; glutamate N-acetyltransferase / amino-acid N-acetyltransferase: Ocepr_1519.
2. N-Acetyl-L-glutamate <=> N-Acetyl-L-glutamate 5-phosphate. ATP + N-Acetyl-L-glutamate <=> ADP + N-Acetyl-L-glutamate 5-phosphate (R02649, EC 2.7.2.8). Catalysed by acetylglutamate kinase: Ocepr_0026.
3. N-Acetyl-L-glutamate 5-phosphate <=> N-Acetyl-L-glutamate 5-semialdehyde. N-Acetyl-L-glutamate 5-semialdehyde + Orthophosphate + NADP+ <=> N-Acetyl-L-glutamate 5-phosphate + NADPH + H+ (R03443, EC 1.2.1.38). Catalysed by N-acetyl-gamma-glutamyl-phosphate reductase: Ocepr_1520.
4. N-Acetyl-L-glutamate 5-semialdehyde <=> N-Acetylornithine. Reaction R02283. No gene is listed for this step.
5. N-Acetylornithine <=> L-Ornithine. N-Acetylornithine + L-Glutamate <=> L-Ornithine + N-Acetyl-L-glutamate (R02282, EC 2.3.1.35). Catalysed by glutamate N-acetyltransferase / amino-acid N-acetyltransferase: Ocepr_1519.

Reaction sequence 53 (genes listed for only part of it)
1. L-Glutamate <=> LysW-L-glutamate. Reaction R10929. No gene is listed for this step.
2. LysW-L-glutamate <=> LysW-L-glutamyl 5-phosphate. LysW-L-glutamate + ATP <=> LysW-L-glutamyl 5-phosphate + ADP (R10930, EC 2.7.2.19). Catalysed by [amino group carrier protein]-L-2-aminoadipate/L-glutamate 6-kinase: N2-acetyl-L-aminoadipate kinase.
3. LysW-L-glutamyl 5-phosphate <=> LysW-L-glutamate 5-semialdehyde. LysW-L-glutamyl 5-phosphate + NADPH + H+ <=> LysW-L-glutamate 5-semialdehyde + NADP+ + Orthophosphate (R10931, EC 1.2.1.106). Catalysed by [amino group carrier protein]-6-phospho-L-2-aminoadipate/5-phospho-L-glutamate reductase: Ocepr_1788.
4. LysW-L-glutamate 5-semialdehyde <=> LysW-L-ornithine. LysW-L-glutamate 5-semialdehyde + L-Glutamate <=> LysW-L-ornithine + 2-Oxoglutarate (R10932, EC 2.6.1.-). Catalysed by [amino-group carrier protein]-gamma-(L-lysyl/L-ornithyl)-L-glutamate aminotransferase: Ocepr_1797.
5. LysW-L-ornithine <=> L-Ornithine. LysW-L-ornithine + H2O <=> L-Ornithine + alpha-Aminoadipate carrier protein LysW (R10933, EC 3.5.1.132). Catalysed by [amino group carrier protein]-lysine/ornithine hydrolase: acetylornithine deacetylase.

Reaction sequence 54 (genes listed for only part of it)
1. AMP <=> IMP. Reaction R00181. No gene is listed for this step.
2. IMP <=> Inosine. IMP + H2O <=> Inosine + Orthophosphate (R01126, EC 3.1.3.5). Catalysed by 5'/3'-nucleotidase: 5'-nucleotidase (Ocepr_0137); 5'-nucleotidase / UDP-sugar diphosphatase: Ocepr_0886.
3. From the substrate of step 1: AMP <=> Adenosine. AMP + H2O <=> Adenosine + Orthophosphate (R00183, EC 3.1.3.5). Catalysed by 5'/3'-nucleotidase: 5'-nucleotidase; 5'-nucleotidase / UDP-sugar diphosphatase: Ocepr_0886.
4. Adenosine <=> Inosine. Adenosine + H2O <=> Inosine + Ammonia (R01560, EC 3.5.4.4). Catalysed by purine-nucleoside/S-methyl-5'-thioadenosine phosphorylase / adenosine deaminase: Ocepr_0124.
5. Inosine <=> Hypoxanthine. Inosine + Orthophosphate <=> Hypoxanthine + alpha-D-Ribose 1-phosphate (R01863, EC 2.4.2.1). Catalysed by purine-nucleoside phosphorylase: Ocepr_0836; purine-nucleoside phosphorylase: Ocepr_0785; purine-nucleoside/S-methyl-5'-thioadenosine phosphorylase / adenosine deaminase: Ocepr_0124.
6. Hypoxanthine <=> Xanthine. Reaction R01768 or R01769. No gene is listed for this step.
7. Xanthine <=> Urate. Reaction R02103 or R02107. No gene is listed for this step.

Reaction sequence 55
1. Chorismate <=> Prephenate (R01715, EC 5.4.99.5). Catalysed by chorismate mutase: Ocepr_1069; 3-deoxy-7-phosphoheptulonate synthase / chorismate mutase: chorismate mutase.
2. Prephenate <=> Phenylpyruvate. Prephenate <=> Phenylpyruvate + H2O + CO2 (R01373, EC 4.2.1.51). Catalysed by prephenate dehydratase: Ocepr_1014.
3. Phenylpyruvate <=> L-Phenylalanine. L-Phenylalanine + 2-Oxoglutarate <=> Phenylpyruvate + L-Glutamate (R00694, EC 2.6.1.1, 2.6.1.9). Catalysed by aspartate aminotransferase: Ocepr_2121; histidinol-phosphate aminotransferase: Ocepr_0401, Ocepr_0578.

Reaction sequence 56
1. Chorismate <=> Prephenate. Reaction R01715 (Ocepr_1069, chorismate mutase), as in step 1 of reaction sequence 55.
2. Prephenate <=> 3-(4-Hydroxyphenyl)pyruvate. Prephenate + NAD+ <=> 3-(4-Hydroxyphenyl)pyruvate + CO2 + NADH + H+ (R01728, EC 1.3.1.12). Catalysed by prephenate dehydrogenase: Ocepr_1190.
3. 3-(4-Hydroxyphenyl)pyruvate <=> L-Tyrosine. L-Tyrosine + 2-Oxoglutarate <=> 3-(4-Hydroxyphenyl)pyruvate + L-Glutamate (R00734, EC 2.6.1.1, 2.6.1.9). Catalysed by aspartate aminotransferase: Ocepr_2121; histidinol-phosphate aminotransferase: Ocepr_0401, Ocepr_0578.

Reaction sequence 57
1. Dimethylallyl diphosphate + Isopentenyl diphosphate <=> Geranyl diphosphate. Dimethylallyl diphosphate + Isopentenyl diphosphate <=> Diphosphate + Geranyl diphosphate (R01658, EC 2.5.1.1). Catalysed by geranylgeranyl diphosphate synthase, type II: Ocepr_2237.
2. Geranyl diphosphate + Isopentenyl diphosphate <=> trans,trans-Farnesyl diphosphate. Geranyl diphosphate + Isopentenyl diphosphate <=> Diphosphate + trans,trans-Farnesyl diphosphate (R02003, EC 2.5.1.10). Catalysed by geranylgeranyl diphosphate synthase, type II: Ocepr_2237.
3. trans,trans-Farnesyl diphosphate + Isopentenyl diphosphate <=> Geranylgeranyl diphosphate. trans,trans-Farnesyl diphosphate + Isopentenyl diphosphate <=> Diphosphate + Geranylgeranyl diphosphate (R02061, EC 2.5.1.29). Catalysed by geranylgeranyl diphosphate synthase, type II: Ocepr_2237.

Reaction sequence 58 (genes listed for only part of it)
1. Pyruvate <=> (R)-2-Methylmalate. Reaction R07399. No gene is listed for this step.
2. (R)-2-Methylmalate <=> 2-Methylmaleate. (R)-2-Methylmalate <=> 2-Methylmaleate + H2O (R03896, EC 4.2.1.35). Catalysed by 3-isopropylmalate/(R)-2-methylmalate dehydratase large subunit: Ocepr_0799; 3-isopropylmalate/(R)-2-methylmalate dehydratase small subunit: Ocepr_0798.
3. 2-Methylmaleate <=> D-erythro-3-Methylmalate. 2-Methylmaleate + H2O <=> D-erythro-3-Methylmalate (R03898, EC 4.2.1.35). Catalysed by 3-isopropylmalate/(R)-2-methylmalate dehydratase large subunit: Ocepr_0799; 3-isopropylmalate/(R)-2-methylmalate dehydratase small subunit: Ocepr_0798.
4. D-erythro-3-Methylmalate <=> 2-Oxobutanoate. 2-Oxobutanoate + CO2 + NADH + H+ <=> D-erythro-3-Methylmalate + NAD+ (R00994, EC 1.1.1.85). Catalysed by 3-isopropylmalate dehydrogenase: Ocepr_0797.

Reaction sequence 59 (genes listed for only part of it)
1. GMP <=> Guanosine. GMP + H2O <=> Guanosine + Orthophosphate (R01227, EC 3.1.3.5). Catalysed by 5'/3'-nucleotidase: 5'-nucleotidase; 5'-nucleotidase / UDP-sugar diphosphatase: Ocepr_0886.
2. Guanosine <=> Guanine. Guanosine + Orthophosphate <=> Guanine + alpha-D-Ribose 1-phosphate (R02147, EC 2.4.2.1). Catalysed by purine-nucleoside phosphorylase: Ocepr_0836; purine-nucleoside phosphorylase: Ocepr_0785; purine-nucleoside/S-methyl-5'-thioadenosine phosphorylase / adenosine deaminase: Ocepr_0124.
3. Guanine <=> Xanthine. Guanine + H2O <=> Xanthine + Ammonia (R01676, EC 3.5.4.3). Catalysed by guanine deaminase: Ocepr_0908.
4. Xanthine <=> Urate. Reaction R02103 or R02107. No gene is listed for this step.

Reaction sequence 60 (genes listed for only part of it)
1. L-Methionine <=> S-Adenosyl-L-methionine. Orthophosphate + Diphosphate + S-Adenosyl-L-methionine <=> ATP + L-Methionine + H2O (R00177, EC 2.5.1.6). Catalysed by S-adenosylmethionine synthetase: Ocepr_1810.
2. S-Adenosyl-L-methionine <=> S-Adenosyl-L-homocysteine. S-Adenosyl-L-methionine + DNA cytosine <=> S-Adenosyl-L-homocysteine + 5-Methylcytosine in DNA (R04858, EC 2.1.1.37). Catalysed by DNA (cytosine-5)-methyltransferase 1: Ocepr_0089.
3. S-Adenosyl-L-homocysteine <=> L-Homocysteine. Reaction R00192. No gene is listed for this step.
4. L-Serine + L-Homocysteine <=> L-Cystathionine. Reaction R01290. No gene is listed for this step.

Reaction sequence 61 (genes listed for only part of it)
1. L-Arginine <=> Agmatine. Reaction R00566. No gene is listed for this step.
2. Agmatine <=> Putrescine. Reaction R01157. No gene is listed for this step.
3. New starting compound: S-Adenosyl-L-methionine <=> S-Adenosylmethioninamine. S-Adenosyl-L-methionine + H+ <=> S-Adenosylmethioninamine + CO2 (R00178, EC 4.1.1.50). Catalysed by S-adenosylmethionine decarboxylase: Ocepr_0194.
4. S-Adenosylmethioninamine + Putrescine <=> Spermidine. S-Adenosylmethioninamine + Putrescine <=> 5'-Methylthioadenosine + Spermidine (R01920, EC 2.5.1.16). Catalysed by spermidine synthase: Ocepr_0193.

Reaction sequence 62 (genes listed for only part of it)
1. Propanoyl-CoA <=> (S)-Methylmalonyl-CoA. Reaction R01859. No gene is listed for this step.
2. (S)-Methylmalonyl-CoA <=> (R)-Methylmalonyl-CoA. (R)-Methylmalonyl-CoA <=> (S)-Methylmalonyl-CoA (R02765, EC 5.1.99.1). Catalysed by methylmalonyl-CoA/ethylmalonyl-CoA epimerase: Ocepr_0468.
3. (R)-Methylmalonyl-CoA <=> Succinyl-CoA (R00833, EC 5.4.99.2). Catalysed by methylmalonyl-CoA mutase, N-terminal domain: Ocepr_0869, Ocepr_0957; methylmalonyl-CoA mutase, C-terminal domain: Ocepr_0754.

Further reactions
3-Oxo-OPC8-CoA <=> OPC6-CoA. OPC6-CoA + Acetyl-CoA <=> CoA + 3-Oxo-OPC8-CoA (R07891, EC 2.3.1.16). Catalysed by acetyl-CoA acyltransferase: Ocepr_0934.
3-Oxo-OPC6-CoA <=> OPC4-CoA. OPC4-CoA + Acetyl-CoA <=> CoA + 3-Oxo-OPC6-CoA (R07895, EC 2.3.1.16). Catalysed by acetyl-CoA acyltransferase: Ocepr_0934.
3-Oxo-OPC4-CoA <=> (+)-7-Isojasmonic acid CoA. (+)-7-Isojasmonic acid CoA + Acetyl-CoA <=> CoA + 3-Oxo-OPC4-CoA (R07899, EC 2.3.1.16). Catalysed by acetyl-CoA acyltransferase: Ocepr_0934.
(R)-(Homo)2-citrate <=> cis-(Homo)2-aconitate. (R)-(Homo)2-citrate <=> cis-(Homo)2-aconitate + H2O (R10392, EC 4.2.1.114). Catalysed by methanogen homoaconitase large subunit: Ocepr_1780; methanogen homoaconitase small subunit: Ocepr_1781.
cis-(Homo)2-aconitate <=> (-)-threo-Iso(homo)2-citrate. cis-(Homo)2-aconitate + H2O <=> (-)-threo-Iso(homo)2-citrate (R10393, EC 4.2.1.114). Catalysed by methanogen homoaconitase large subunit: Ocepr_1780; methanogen homoaconitase small subunit: Ocepr_1781.
(R)-(Homo)2-citrate <=> (-)-threo-Iso(homo)2-citrate (R10391, EC 4.2.1.114). Catalysed by methanogen homoaconitase large subunit: Ocepr_1780; methanogen homoaconitase small subunit: Ocepr_1781.
(R)-(Homo)3-citrate <=> cis-(Homo)3-aconitate. (R)-(Homo)3-citrate <=> cis-(Homo)3-aconitate + H2O (R10395, EC 4.2.1.114). Catalysed by methanogen homoaconitase large subunit: Ocepr_1780; methanogen homoaconitase small subunit: Ocepr_1781.
cis-(Homo)3-aconitate <=> (-)-threo-Iso(homo)3-citrate. cis-(Homo)3-aconitate + H2O <=> (-)-threo-Iso(homo)3-citrate (R10396, EC 4.2.1.114). Catalysed by methanogen homoaconitase large subunit: Ocepr_1780; methanogen homoaconitase small subunit: Ocepr_1781.
(R)-(Homo)3-citrate <=> (-)-threo-Iso(homo)3-citrate (R10394, EC 4.2.1.114). Catalysed by methanogen homoaconitase large subunit: Ocepr_1780; methanogen homoaconitase small subunit: Ocepr_1781.
(2S)-Ethylmalonyl-CoA <=> (2R)-Ethylmalonyl-CoA (R09979, EC 5.1.99.1). Catalysed by methylmalonyl-CoA/ethylmalonyl-CoA epimerase: Ocepr_0468.
2-Oxoglutarate <=> L-Glutamate. L-Glutamate + NADP+ + H2O <=> 2-Oxoglutarate + Ammonia + NADPH + H+ (R00248, EC 1.4.1.3). Catalysed by glutamate dehydrogenase (NAD(P)+): Ocepr_1666, Ocepr_1667.
5-Methylthio-D-ribose <=> S-Methyl-5-thio-D-ribose 1-phosphate. ATP + 5-Methylthio-D-ribose <=> ADP + S-Methyl-5-thio-D-ribose 1-phosphate (R04143, EC 2.7.1.100). Catalysed by 5-methylthioribose kinase: Ocepr_0367, Ocepr_2190.
5'-Methylthioadenosine <=> S-Methyl-5-thio-D-ribose 1-phosphate. 5'-Methylthioadenosine + Orthophosphate <=> Adenine + S-Methyl-5-thio-D-ribose 1-phosphate (R01402, EC 2.4.2.28). Catalysed by purine-nucleoside/S-methyl-5'-thioadenosine phosphorylase / adenosine deaminase: Ocepr_0124.
S-Methyl-5-thio-D-ribose 1-phosphate <=> S-Methyl-5-thio-D-ribulose 1-phosphate (R04420, EC 5.3.1.23). Catalysed by methylthioribose-1-phosphate isomerase: Ocepr_0368, Ocepr_2189.
Cobyrinate <=> Cob(II)yrinate a,c diamide. Cobyrinate + 2 L-Glutamine + 2 ATP + 2 H2O <=> Cob(II)yrinate a,c diamide + 2 L-Glutamate + 2 ADP + 2 Orthophosphate (R05815, EC 6.3.5.11). Catalysed by cobyrinic acid a,c-diamide synthase: hydrogenobyrinic acid a (Ocepr_0399).
trans-Anhydromevalonate 5-phosphate <=> Isopentenyl phosphate. trans-Anhydromevalonate 5-phosphate <=> Isopentenyl phosphate + CO2 (R12895, EC 4.1.1.126). Catalysed by flavin prenyltransferase: Ocepr_0361.
Glutaryl-CoA <=> Crotonoyl-CoA. Glutaryl-CoA + Electron-transferring flavoprotein <=> Crotonoyl-CoA + Reduced electron-transferring flavoprotein + CO2 (R02488, EC 1.3.8.6). Catalysed by glutaryl-CoA dehydrogenase: Ocepr_0707.
(1R,6R)-6-Hydroxy-2-succinylcyclohexa-2,4-diene-1-carboxylate <=> 2-Succinylbenzoate. 2-Succinylbenzoate + H2O <=> (1R,6R)-6-Hydroxy-2-succinylcyclohexa-2,4-diene-1-carboxylate (R04031, EC 4.2.1.113). Catalysed by o-succinylbenzoate synthase: Ocepr_1107.
1,4-Dihydroxy-2-naphthoyl-CoA <=> 1,4-Dihydroxy-2-naphthoate. 1,4-Dihydroxy-2-naphthoyl-CoA + H2O <=> 1,4-Dihydroxy-2-naphthoate + CoA (R07262, EC 3.1.2.28). Catalysed by 1,4-dihydroxy-2-naphthoyl-CoA hydrolase: Ocepr_1188.
Delta1-Piperideine-2-carboxylate <=> L-Pipecolate. L-Pipecolate + NADP+ <=> Delta1-Piperideine-2-carboxylate + NADPH + H+ (R02203, EC 1.5.1.1). Catalysed by 1-piperideine-2-carboxylate/1-pyrroline-2-carboxylate reductase [NAD(P)H]: Ocepr_1284.
L-2-Aminoadipate <=> 2-Oxoadipate. L-2-Aminoadipate + 2-Oxoglutarate <=> 2-Oxoadipate + L-Glutamate (R01939, EC 2.6.1.39). Catalysed by 2-aminoadipate transaminase: Ocepr_1477.
Hydrogenobyrinate <=> Hydrogenobyrinate a,c diamide. Hydrogenobyrinate + 2 L-Glutamine + 2 ATP + 2 H2O <=> Hydrogenobyrinate a,c diamide + 2 Orthophosphate + 2 L-Glutamate + 2 ADP (R05224, EC 6.3.5.9). Catalysed by cobyrinic acid a,c-diamide synthase: hydrogenobyrinic acid a.
alpha-D-Glucose 6-phosphate <=> beta-D-Glucose 6-phosphate (R02739, EC 5.3.1.9). Catalysed by glucose-6-phosphate isomerase: Ocepr_0148.
D-Ribulose 1,5-bisphosphate <=> 2-Phosphoglycolate + 3-Phospho-D-glycerate. D-Ribulose 1,5-bisphosphate + Oxygen <=> 3-Phospho-D-glycerate + 2-Phosphoglycolate (R03140, EC 4.1.1.39). Catalysed by ribulose-bisphosphate carboxylase large chain: Ocepr_2186.
2-Phosphoglycolate <=> Glycolate. 2-Phosphoglycolate + H2O <=> Glycolate + Orthophosphate (R01334, EC 3.1.3.18). Catalysed by phosphoglycolate phosphatase: Ocepr_0253.
Glycolate + Oxygen <=> Glyoxylate + Hydrogen peroxide (R00475, EC 1.1.3.15). Catalysed by glycolate dehydrogenase FAD-linked subunit: Ocepr_0892; glycolate dehydrogenase iron-sulfur subunit: Ocepr_1397.
Glyoxylate + L-Glutamate <=> 2-Oxoglutarate + Glycine. Glycine + 2-Oxoglutarate <=> Glyoxylate + L-Glutamate (R00372, EC 2.6.1.-). Catalysed by 2-aminoadipate transaminase: Ocepr_1477.
Glyoxylate <=> Glycine. L-Alanine + Glyoxylate <=> Pyruvate + Glycine (R00369, EC 2.6.1.-). Catalysed by 2-aminoadipate transaminase: Ocepr_1477.
Uridine <=> alpha-D-Ribose 1-phosphate. Uridine + Orthophosphate <=> Uracil + alpha-D-Ribose 1-phosphate (R01876, EC 2.4.2.2). Catalysed by pyrimidine-nucleoside phosphorylase: Ocepr_0456.
Adenylyl-[sulfur-carrier protein] <=> Thiocarboxy-[sulfur-carrier protein]. [Enzyme]-S-sulfanylcysteine + Adenylyl-[sulfur-carrier protein] + Reduced acceptor <=> AMP + Thiocarboxy-[sulfur-carrier protein] + [Enzyme]-cysteine + Acceptor (R07461, EC 2.8.1.4). Catalysed by tRNA uracil 4-sulfurtransferase: Ocepr_1227.
Demethylmenaquinol <=> Menaquinol. Demethylmenaquinol + S-Adenosyl-L-methionine <=> Menaquinol + S-Adenosyl-L-homocysteine (R09736, EC 2.1.1.163). Catalysed by demethylmenaquinone methyltransferase / 2-methoxy-6-polyprenyl-1,4-benzoquinol methylase: 2-octaprenyl-6-methoxy-1 (Ocepr_0305).
4-Hydroxybenzoate + all-trans-Polyprenyl diphosphate <=> 4-Hydroxy-3-polyprenylbenzoate. all-trans-Polyprenyl diphosphate + 4-Hydroxybenzoate <=> 4-Hydroxy-3-polyprenylbenzoate + Diphosphate (R05000, EC 2.5.1.39). Catalysed by 4-hydroxybenzoate polyprenyltransferase: Ocepr_1249.
4-Hydroxy-3-polyprenylbenzoate <=> 2-Polyprenylphenol. 2-Polyprenylphenol + CO2 <=> 4-Hydroxy-3-polyprenylbenzoate (R04985, EC 4.1.1.98). Catalysed by 4-hydroxy-3-polyprenylbenzoate decarboxylase: Ocepr_1879; flavin prenyltransferase: Ocepr_0361.
2-Methoxy-6-all-trans-polyprenyl-1,4-benzoquinol <=> 5-Methoxy-2-methyl-3-(all-trans-polyprenyl)benzene-1,4-diol. S-Adenosyl-L-methionine + 2-Methoxy-6-all-trans-polyprenyl-1,4-benzoquinol <=> S-Adenosyl-L-homocysteine + 5-Methoxy-2-methyl-3-(all-trans-polyprenyl)benzene-1,4-diol (R09737, EC 2.1.1.201). Catalysed by demethylmenaquinone methyltransferase / 2-methoxy-6-polyprenyl-1,4-benzoquinol methylase: 2-octaprenyl-6-methoxy-1.
Xylitol <=> D-Xylulose. Xylitol + NAD+ <=> D-Xylulose + NADH + H+ (R01896, EC 1.1.1.14). Catalysed by L-iditol 2-dehydrogenase: Ocepr_0364.
D-Xylulose <=> D-Xylulose 5-phosphate. ATP + D-Xylulose <=> ADP + D-Xylulose 5-phosphate (R01639, EC 2.7.1.17). Catalysed by xylulokinase: Ocepr_2099.
2-(1,2-Epoxy-1,2-dihydrophenyl)acetyl-CoA <=> 2-Oxepin-2(3H)-ylideneacetyl-CoA (R09837, EC 5.3.3.18). Catalysed by 2-(1,2-epoxy-1,2-dihydrophenyl)acetyl-CoA isomerase: short chain enoyl-CoA hydratase (Ocepr_1165).
3-Oxo-5,6-dehydrosuberyl-CoA <=> 5-Carboxy-2-pentenoyl-CoA. 3-Oxo-5,6-dehydrosuberyl-CoA + CoA <=> 5-Carboxy-2-pentenoyl-CoA + Acetyl-CoA (R09839, EC 2.3.1.223). Catalysed by 2-(1,2-epoxy-1,2-dihydrophenyl)acetyl-CoA isomerase: short chain enoyl-CoA hydratase.
(3S)-3-Hydroxyadipyl-CoA <=> 3-Oxoadipyl-CoA. (3S)-3-Hydroxyadipyl-CoA + NAD+ <=> 3-Oxoadipyl-CoA + NADH + H+ (R06941, EC 1.1.1.157). Catalysed by 3-hydroxybutyryl-CoA dehydrogenase: Ocepr_0868.
3-Oxoadipyl-CoA <=> Succinyl-CoA. Succinyl-CoA + Acetyl-CoA <=> CoA + 3-Oxoadipyl-CoA (R00829, EC 2.3.1.16). Catalysed by acetyl-CoA acyltransferase: Ocepr_0934.
Nicotinate D-ribonucleotide <=> Deamino-NAD+. ATP + Nicotinate D-ribonucleotide <=> Diphosphate + Deamino-NAD+ (R03005, EC 2.7.7.18). Catalysed by nicotinate-nucleotide adenylyltransferase: Ocepr_0541.
Deamino-NAD+ <=> NAD+. ATP + Deamino-NAD+ + Ammonia <=> AMP + Diphosphate + NAD+ (R00189, EC 6.3.1.5). Catalysed by NAD+ synthase: Ocepr_0355.
D-Fructose 6-phosphate <=> D-Mannose 6-phosphate. D-Mannose 6-phosphate <=> D-Fructose 6-phosphate (R00772, EC 5.3.1.8). Catalysed by mannose-6-phosphate isomerase: Ocepr_2170.
Oxaloacetate <=> L-Aspartate. L-Aspartate + 2-Oxoglutarate <=> Oxaloacetate + L-Glutamate (R00355, EC 2.6.1.1). Catalysed by aspartate aminotransferase: Ocepr_2121.
Anthraniloyl-CoA <=> 2-Methylquinolin-4-ol. Anthraniloyl-CoA + 2 Malonyl-CoA <=> 2-Methylquinolin-4-ol + 3 CO2 + 3 CoA (R12049, EC 2.3.1.-). Catalysed by acyl carrier protein: Ocepr_1369.
Indoleglycerol phosphate <=> Indole. Indoleglycerol phosphate <=> Indole + D-Glyceraldehyde 3-phosphate (R02340, EC 4.2.1.20). Catalysed by tryptophan synthase alpha chain: Ocepr_1104; tryptophan synthase beta chain: Ocepr_1103.
Hydroxylamine <=> Nitrite. Hydroxylamine + H2O + 4 Ferricytochrome c <=> Nitrite + 4 Ferrocytochrome c + 5 H+ (R10164, EC 1.7.2.6). Catalysed by hydroxylamine dehydrogenase: Ocepr_0853.
Acetate <=> Acetyl phosphate. ATP + Acetate <=> ADP + Acetyl phosphate (R00315, EC 2.7.2.1). Catalysed by acetate kinase: Ocepr_0961.
Acetate <=> Acetyl-CoA. ATP + Acetate + CoA <=> AMP + Diphosphate + Acetyl-CoA (R00235, EC 6.2.1.1). Catalysed by acetyl-CoA synthetase: Ocepr_0923, Ocepr_1473.
5,10-Methylenetetrahydrofolate <=> 5-Methyltetrahydrofolate. 5-Methyltetrahydrofolate + NAD+ <=> 5,10-Methylenetetrahydrofolate + NADH + H+ (R07168, EC 1.5.1.54). Catalysed by methylenetetrahydrofolate reductase (NADH): Ocepr_1063.
Cadaverine <=> 5-Aminopentanal. Cadaverine + 2-Oxoglutarate <=> 5-Aminopentanal + L-Glutamate (R12214, EC 2.6.1.82). Catalysed by putrescine aminotransferase: Ocepr_1059.
Thiamine <=> Thiamin diphosphate. ATP + Thiamine <=> AMP + Thiamin diphosphate (R00619, EC 2.7.6.2). Catalysed by thiamine pyrophosphokinase: Ocepr_0443.
UDP-N-acetyl-alpha-D-glucosamine <=> UDP-2-acetamido-2,6-dideoxy-beta-L-arabino-hexos-4-ulose. UDP-N-acetyl-alpha-D-glucosamine <=> UDP-2-acetamido-2,6-dideoxy-beta-L-arabino-hexos-4-ulose + H2O (R09697, EC 4.2.1.115). Catalysed by UDP-N-acetylglucosamine 4,6-dehydratase: Ocepr_2169.
L-Histidine <=> Urocanate. L-Histidine <=> Urocanate + Ammonia (R01168, EC 4.3.1.3). Catalysed by histidine ammonia-lyase: Ocepr_0872.
L-Threonine <=> 2-Oxobutanoate. L-Threonine <=> 2-Oxobutanoate + Ammonia (R00996, EC 4.3.1.19). Catalysed by threonine dehydratase: Ocepr_0388.
S-Ribosyl-L-homocysteine <=> L-Homocysteine. S-Ribosyl-L-homocysteine <=> (S)-4,5-Dihydroxypentane-2,3-dione + L-Homocysteine (R01291, EC 4.4.1.21). Catalysed by S-ribosylhomocysteine lyase: Ocepr_1941.
Ammonia <=> L-Glutamine. ATP + L-Glutamate + Ammonia <=> ADP + Orthophosphate + L-Glutamine (R00253, EC 6.3.1.2). Catalysed by glutamine synthetase: Ocepr_0885, Ocepr_1976.
(2R)-O-Phospho-3-sulfolactate <=> (2R)-3-Sulfolactate. (2R)-O-Phospho-3-sulfolactate + H2O <=> (2R)-3-Sulfolactate + Orthophosphate (R05789, EC 3.1.3.71). Catalysed by 2-phosphosulfolactate phosphatase: Ocepr_0784, Ocepr_0810.
(2R)-3-Sulfolactate <=> 3-Sulfopyruvate. (2R)-3-Sulfolactate + NAD+ <=> 3-Sulfopyruvate + NADH + H+ (R07136, EC 1.1.1.37). Catalysed by malate dehydrogenase: Ocepr_1164.
L-Arginine <=> L-Ornithine + Urea. L-Arginine + H2O <=> L-Ornithine + Urea (R00551, EC 3.5.3.1). Catalysed by arginase: Ocepr_1363.
D-Glyceraldehyde <=> D-Glycerate. D-Glyceraldehyde + H2O + Oxidized ferredoxin <=> D-Glycerate + H+ + Reduced ferredoxin (R08571, EC 1.2.7.5). Catalysed by aldehyde:ferredoxin oxidoreductase: Ocepr_0207, Ocepr_2171.
Acetoacetate <=> (R)-3-Hydroxybutanoate. (R)-3-Hydroxybutanoate + NAD+ <=> Acetoacetate + NADH + H+ (R01361, EC 1.1.1.30). Catalysed by 3-hydroxybutyrate dehydrogenase: Ocepr_2085.
L-Serine <=> Pyruvate. L-Serine <=> Pyruvate + Ammonia (R00220, EC 4.3.1.17, 4.3.1.19). Catalysed by L-serine dehydratase: Ocepr_1048, Ocepr_1204; threonine dehydratase: Ocepr_0388.
D-Glucose 1-phosphate <=> dTDP-glucose. dTTP + D-Glucose 1-phosphate <=> Diphosphate + dTDP-glucose (R02328, EC 2.7.7.24). Catalysed by glucose-1-phosphate thymidylyltransferase: Ocepr_2159.
L-Glutamate + L-Cysteine <=> gamma-L-Glutamyl-L-cysteine. ATP + L-Glutamate + L-Cysteine <=> ADP + Orthophosphate + gamma-L-Glutamyl-L-cysteine (R00894, EC 6.3.2.2). Catalysed by glutamate---cysteine ligase / carboxylate-amine ligase: Ocepr_0020.
Decaprenol phosphate + UDP-N-acetyl-D-glucosamine <=> GlcNAc-pyrophosphoryldecaprenol. UDP-N-acetyl-D-glucosamine + Decaprenol phosphate <=> UMP + GlcNAc-pyrophosphoryldecaprenol (R12075, EC 2.7.8.35). Catalysed by UDP-GlcNAc:undecaprenyl-phosphate/decaprenyl-phosphate GlcNAc-1-phosphate transferase: Ocepr_0716.
1D-myo-Inositol 3-phosphate <=> myo-Inositol. 1D-myo-Inositol 3-phosphate + H2O <=> myo-Inositol + Orthophosphate (R01187, EC 3.1.3.25). Catalysed by myo-inositol-1(or 4)-monophosphatase: Ocepr_0894.
UDP-alpha-D-galactose <=> UDP-glucose. UDP-glucose <=> UDP-alpha-D-galactose (R00291, EC 5.1.3.2). Catalysed by UDP-glucose 4-epimerase: Ocepr_2160.
1-Acyl-sn-glycerol 3-phosphate <=> Phosphatidate. Phosphatidate + CoA <=> 1-Acyl-sn-glycerol 3-phosphate + Acyl-CoA (R02241, EC 2.3.1.51). Catalysed by 1-acyl-sn-glycerol-3-phosphate acyltransferase: Ocepr_0569.
(S)-1-Pyrroline-5-carboxylate <=> L-Proline. L-Proline + NAD+ <=> (S)-1-Pyrroline-5-carboxylate + NADH + H+ (R01248, EC 1.5.1.2). Catalysed by pyrroline-5-carboxylate reductase: Ocepr_1086.
1,6-Anhydro-N-acetyl-beta-muramate <=> N-Acetylmuramic acid 6-phosphate. ATP + 1,6-Anhydro-N-acetyl-beta-muramate + H2O <=> ADP + N-Acetylmuramic acid 6-phosphate (R12755, EC 2.7.1.170). Catalysed by anhydro-N-acetylmuramic acid kinase: Ocepr_0414.
3-Phospho-D-glycerate <=> 3-Phosphonooxypyruvate. 3-Phospho-D-glycerate + NAD+ <=> 3-Phosphonooxypyruvate + NADH + H+ (R01513, EC 1.1.1.95). Catalysed by D-3-phosphoglycerate dehydrogenase / 2-oxoglutarate reductase: Ocepr_1066.
4-Aminobutanoate <=> Succinate semialdehyde. 4-Aminobutanoate + 2-Oxoglutarate <=> Succinate semialdehyde + L-Glutamate (R01648, EC 2.6.1.19). Catalysed by 4-aminobutyrate aminotransferase: Ocepr_0978.
Phosphatidate <=> CDP-diacylglycerol. CTP + Phosphatidate <=> Diphosphate + CDP-diacylglycerol (R01799, EC 2.7.7.41). Catalysed by phosphatidate cytidylyltransferase: Ocepr_1091.
Fe-coproporphyrin III <=> Heme. Fe-coproporphyrin III + 2 S-Adenosyl-L-methionine <=> Heme + 2 CO2 + 2 5'-Deoxyadenosine + 2 L-Methionine (R12002, EC 1.3.98.6). Catalysed by AdoMet-dependent heme synthase: Ocepr_1451.
L-Arogenate <=> L-Phenylalanine. L-Arogenate <=> L-Phenylalanine + H2O + CO2 (R00691, EC 4.2.1.51). Catalysed by prephenate dehydratase: Ocepr_1014.
Nitrate <=> Nitrite. Nitrate + Hydroquinone <=> Nitrite + Quinone + H2O (R09497, EC 1.7.5.1). Catalysed by nitrate reductase / nitrite oxidoreductase, alpha subunit: Ocepr_1421; nitrate reductase / nitrite oxidoreductase, beta subunit: Ocepr_1422; nitrate reductase gamma subunit: Ocepr_1424.
Starch <=> D-Glucose 1-phosphate. Starch + Orthophosphate <=> Amylose + D-Glucose 1-phosphate (R02111, EC 2.4.1.1). Catalysed by glycogen phosphorylase: Ocepr_0948; 4-alpha-glucanotransferase: Ocepr_1302.
Thiosulfate <=> Tetrathionate. 2 Thiosulfate + 2 Ferricytochrome c <=> Tetrathionate + 2 Ferrocytochrome c (R00029, EC 1.8.2.2). Catalysed by thiosulfate dehydrogenase: Ocepr_1907.
UDP-N-acetyl-alpha-D-glucosamine <=> UDP-N-acetyl-D-mannosamine (R00420, EC 5.1.3.14). Catalysed by UDP-N-acetylglucosamine 2-epimerase (non-hydrolysing): Ocepr_0715.
Hexadecanoic acid <=> Palmitoyl-CoA. ATP + Hexadecanoic acid + CoA <=> AMP + Palmitoyl-CoA + Diphosphate (R01280, EC 6.2.1.3). Catalysed by long-chain-fatty-acid---CoA ligase: Ocepr_0931, Ocepr_0932, Ocepr_1215, Ocepr_2193.
Ubiquinone + NADH + H+ => Ubiquinol + NAD+. Ubiquinone + NADH + H+ + 4 H+ <=> Ubiquinol + NAD+ + 4 H+ (R11945, EC 7.1.1.2). Catalysed by NADH-quinone oxidoreductase subunit A: Ocepr_0655; NADH-quinone oxidoreductase subunit C: Ocepr_0657; NADH-quinone oxidoreductase subunit D: Ocepr_0658; NADH-quinone oxidoreductase subunit E: Ocepr_0697; NADH-quinone oxidoreductase subunit F: Ocepr_0698; NADH-quinone oxidoreductase subunit G: Ocepr_0699; NADH-quinone oxidoreductase subunit H: Ocepr_0659, Ocepr_0700; NADH-quinone oxidoreductase subunit I: Ocepr_0660, Ocepr_0701; NADH-quinone oxidoreductase subunit J: Ocepr_0661, Ocepr_0702; NADH-quinone oxidoreductase subunit K: Ocepr_0703; NADH-quinone oxidoreductase subunit L: Ocepr_0663, Ocepr_0704; NADH-quinone oxidoreductase subunit M: Ocepr_0664, Ocepr_0705; NADH-quinone oxidoreductase subunit N: Ocepr_0665, Ocepr_0706; NAD(P)H-quinone oxidoreductase subunit 4L: Ocepr_0662; bidirectional [NiFe] hydrogenase diaphorase subunit: Ocepr_2029.
D-Ribose 5-phosphate <=> 5-Phospho-alpha-D-ribose 1-diphosphate. ATP + D-Ribose 5-phosphate <=> AMP + 5-Phospho-alpha-D-ribose 1-diphosphate (R01049, EC 2.7.6.1). Catalysed by ribose-phosphate pyrophosphokinase: Ocepr_0613, Ocepr_1939.

Name of this pathway: Metabolic pathways - Oceanithermus profundus
KEGG pathway opr01100
